Shewanella_halifaxensis_HAW-EB4_SEED_model (yw595/SEED): Pyridoxin (Vitamin B6) Biosynthesis
Organism: Shewanella halifaxensis
10 reactions and 9 genes.

reaction | equation | compartment | EC | gene rule | PMID
rxn00124: ATP:pyridoxal 5'-phosphotransferase | ATP + Pyridoxal <=> ADP + Pyridoxal phosphate | cytosol | 2.7.1.35 | peg.375 | -
rxn01331: D-erythrose 4-phosphate:NAD+ oxidoreductase | H2O + NAD + D-Erythrose4-phosphate <=> NADH + 2 H+ + 4-Phosphoerythronate | cytosol | 1.2.1.72 | (peg.2184) or (peg.4006) or (peg.894) | -
rxn02939: 4-phospho-D-erythronate:NAD+ 2-oxidoreductase | NAD + 4-Phosphoerythronate <=> NADH + H+ + 2-Oxo-3-hydroxy-4-phosphobutanoate | cytosol | 1.1.1.290 | peg.2783 | -
rxn03445: O-Phospho-4-hydroxy-L-threonine:2-oxoglutarate aminotransferase | 2-Oxoglutarate + 4-(Phosphonooxy)-threonine <=> L-Glutamate + 2-Oxo-3-hydroxy-4-phosphobutanoate | cytosol | 2.6.1.52 | peg.2149 | -
rxn01807: ATP:pyridoxal 5'-phosphotransferase | ATP + PM <=> ADP + Pyridoxamine phosphate | cytosol | 2.7.1.35 | peg.375 | -
rxn00208: Pyridoxamine-5'-phosphate:oxygen oxidoreductase (deaminating) | H2O + O2 + Pyridoxamine phosphate => NH3 + Pyridoxal phosphate + H2O2 | cytosol | 1.4.3.5 | peg.1896 | -
rxn01396: ATP:pyridoxal 5'-phosphotransferase | ATP + Pyridoxol <=> ADP + Pyridoxine phosphate | cytosol | 2.7.1.-, 2.7.1.35 | peg.375 | -
rxn00209: Pyridoxine 5-phosphate:oxygen oxidoreductase (deaminating) | O2 + Pyridoxine phosphate => Pyridoxal phosphate + H2O2 | cytosol | 1.4.3.5 | peg.1896 | -
rxn04070: pyridoxine 5'-phosphate synthase | 1-deoxy-D-xylulose5-phosphate + 3-Amino-2-oxopropyl phosphate => 2 H2O + Phosphate + 2 H+ + Pyridoxine phosphate | cytosol | 2.6.99.2 | peg.1148 | -
rxn03951: NAD-dependent threonine 4-phosphate dehydrogenase | NAD + 4-(Phosphonooxy)-threonine <=> NADH + H+ + 2-Amino-3-oxo-4-phosphonooxybutyrate | cytosol | 1.1.1.262 | peg.970 | -